Alcanivorax-pacificus (paromita98/RECONSTRUCTION-OF-GENOME-SCALE-METABOLIC-MODEL): PWY-8412
Organism: Isoalcanivorax pacificus
25 reactions.

1. Phosphatidylcholine 2-acylhydrolase, EC 3.1.1.4
   H2O + Lecithin <=> H+ + Carboxylic acid + 2-Lysolecithin  (cytosol)

2. Plasmenylethanolamine 2-acylhydrolase, EC 3.1.1.4
   H2O + Plasmenylethanolamine <=> H+ + Carboxylic acid + 1-Alkenylglycerophosphoethanolamine  (cytosol)

3. Plasmanylcholine 2-acylhydrolase, EC 3.1.1.4
   H2O + 1-Radyl-2-acyl-sn-glycero-3-phosphocholine <=> H+ + Carboxylic acid + 1-Alkyl-sn-glycero-3-phosphocholine  (cytosol)

4. Plasmenylcholine 2-acylhydrolase, EC 3.1.1.4
   H2O + Plasmenylcholine <=> H+ + Carboxylic acid + 1-Alkenylglycerophosphocholine  (cytosol)

5. Plasmenylcholine 2-acylhydrolase, EC 3.1.1.4
   H2O + Plasmenylcholine <=> H+ + 1-Alkenylglycerophosphocholine + Alkanate  (cytosol)

6. Phospholipase A2 (phosphatidate, n-C12:0) (periplasm), EC 3.1.1.4
   H2O + 1,2-didodecanoyl-sn-glycerol 3-phosphate => 2 H+ + ddca + 1-dodecanoyl-sn-glycerol 3-phosphate  (cytosol)

7. Phospholipase A2 (phosphatidate, n-C14:0) (periplasm), EC 3.1.1.4
   H2O + 1,2-ditetradecanoyl-sn-glycerol 3-phosphate => 2 H+ + Myristic acid + 1-tetradecanoyl-sn-glycerol 3-phosphate  (cytosol)

8. Phospholipase A2 (phosphatidate, n-C14:1) (periplasm), EC 3.1.1.4
   H2O + 1,2-ditetradec-7-enoyl-sn-glycerol 3-phosphate => H+ + 1-tetradec-7-enoyl-sn-glycerol 3-phosphate + tetradecenoate  (cytosol)

9. Phospholipase A2 (phosphatidate, n-C16:0) (periplasm), EC 3.1.1.4
   H2O + 1,2-dihexadecanoyl-sn-glycerol 3-phosphate => H+ + Palmitate + 1-hexadecanoyl-sn-glycerol 3-phosphate  (cytosol)

10. Phospholipase A2 (phosphatidate, n-C16:1) (periplasm), EC 3.1.1.4
   H2O + 1,2-dihexadec-9-enoyl-sn-glycerol 3-phosphate => H+ + 1-hexadec-9-enoyl-sn-glycerol 3-phosphate + hexadecenoate  (cytosol)

11. Phospholipase A2 (phosphatidate, n-C18:0) (periplasm), EC 3.1.1.4
   H2O + 1,2-dioctadecanoyl-sn-glycerol 3-phosphate => 2 H+ + 1-octadecanoyl-sn-glycerol 3-phosphate + ocdca  (cytosol)

12. Phospholipase A2 (phosphatidate, n-C18:1) (periplasm), EC 3.1.1.4
   H2O + 1,2-dioctadec-11-enoyl-sn-glycerol 3-phosphate => H+ + 1-octadec-11-enoyl-sn-glycerol 3-phosphate + octadecenoate  (cytosol)

13. Phospholipase A2 (phosphatidylethanolamine, n-C12:0) (periplasm), EC 3.1.1.4
   H2O + phosphatidylethanolamine didodecanoyl => H+ + ddca + 1-Acyl-sn-glycero-3-phosphoethanolamine dodecanoyl  (cytosol)

14. Phospholipase A2 (phosphatidylethanolamine, n-C14:0) (periplasm), EC 3.1.1.4
   H2O + phosphatidylethanolamine ditetradecanoyl => H+ + Myristic acid + 1-Acyl-sn-glycero-3-phosphoethanolamine tetradecanoyl  (cytosol)

15. Phospholipase A2 (phosphatidylethanolamine, n-C14:1) (periplasm), EC 3.1.1.4
   H2O + phosphatidylethanolamine ditetradec-7-enoyl => H+ + tetradecenoate + 1-Acyl-sn-glycero-3-phosphoethanolamine tetradec-7-enoyl  (cytosol)

16. Phospholipase A2 (phosphatidylethanolamine, n-C16:0) (periplasm), EC 3.1.1.4
   H2O + phosphatidylethanolamine dihexadecanoyl => H+ + Palmitate + 1-Acyl-sn-glycero-3-phosphoethanolamine hexadecanoyl  (cytosol)

17. Phospholipase A2 (phosphatidylethanolamine, n-C16:1) (periplasm), EC 3.1.1.4
   H2O + phosphatidylethanolamine dihexadec-9enoyl => H+ + hexadecenoate + 1-Acyl-sn-glycero-3-phosphoethanolamine hexadec-9-enoyl  (cytosol)

18. Phospholipase A2 (phosphatidylethanolamine, n-C18:1) (periplasm), EC 3.1.1.4
   H2O + phosphatidylethanolamine dioctadec-11-enoyl => H+ + octadecenoate + L-2-Lysophosphatidylethanolamine  (cytosol)

19. Phospholipase A2 (phosphatidylglycerol, n-C12:0) (periplasm), EC 3.1.1.4
   H2O + Phosphatidylglycerol didodecanoyl => H+ + ddca + 1-Acyl-sn-glycero-3-phosphoglycerol dodecanoyl  (cytosol)

20. Phospholipase A2 (phosphatidylglycerol, n-C14:0) (periplasm), EC 3.1.1.4
   H2O + Phosphatidylglycerol ditetradecanoyl => H+ + Myristic acid + 1-Acyl-sn-glycero-3-phosphoglycerol tetradecanoyl  (cytosol)

21. Phospholipase A2 (phosphatidylglycerol, n-C14:1) (periplasm), EC 3.1.1.4
   H2O + Phosphatidylglycerol ditetradec-7-enoyl => H+ + tetradecenoate + 1-Acyl-sn-glycero-3-phosphoglycerol tetradec-7-enoyl  (cytosol)

22. Phospholipase A2 (phosphatidylglycerol, n-C16:0) (periplasm), EC 3.1.1.4
   H2O + Phosphatidylglycerol dihexadecanoyl => H+ + Palmitate + 1-Acyl-sn-glycero-3-phosphoglycerol hexadecanoyl  (cytosol)

23. Phospholipase A2 (phosphatidylglycerol, n-C16:1) (periplasm), EC 3.1.1.4
   H2O + Phosphatidylglycerol dihexadec-9-enoyl => H+ + hexadecenoate + 1-Acyl-sn-glycero-3-phosphoglycerol hexadec-9-enoyl  (cytosol)

24. Phospholipase A2 (phosphatidylglycerol, n-C18:0) (periplasm), EC 3.1.1.4
   H2O + Phosphatidylglycerol dioctadecanoyl => H+ + ocdca + 1-Acyl-sn-glycero-3-phosphoglycerol octadecanoyl  (cytosol)

25. Phospholipase A2 (phosphatidylglycerol, n-C18:1) (periplasm), EC 3.1.1.4
   H2O + Phosphatidylglycerol dioctadec-11-enoyl => H+ + octadecenoate + 1-Acyl-sn-glycero-3-phosphoglycerol octadec-11-enoyl  (cytosol)